YK0002 (franciscozorrilla/melanie_screen_GEMs): Energy Metabolism
Organism: an organism or community that the file does not name
4 reactions and 2 genes.
The model file names no subsystems; reactions are grouped by the subsystem or pathway that their identifiers have in BiGG, VMH, KEGG or MetaCyc, so a group may be only a fragment of its pathway.

1. Quinon:iron(III) oxidoreductase (FERIRDe)
   2 Fe3+ [extracellular space] + Ubiquinol [cytosol] → 2 Fe2+ [extracellular space] + 2 H+ [extracellular space] + Ubiquinone [cytosol]

2. Hydrogenase (menaquinone8: 2 protons) (HYD2)
   2 H+ [cytosol] + H2 [cytosol] + Menaquinone 8 [cytosol] → Menaquinol 8 [cytosol] + 2 H+ [extracellular space]
   Genes: NZ_CP030105_1_2065

3. Rubredoxin oxidoreductase (RDXR)
   NADH + 2 Rubredoxin oxidized → H+ + NAD+ + 2 Rubredoxin reduced  (cytosol)
   Genes: NZ_CP030105_1_1312

4. Rubredoxin oxygen reductase (ROO)
   4 H+ + O2 + 4 Rubredoxin reduced → 2 H2O + 4 Rubredoxin oxidized  (cytosol)

Genes: NZ_CP030105_1_2065, NZ_CP030105_1_1312